TCA cycle in Megamonas hypermegale DSM 1672
Subsystem of EMBL GEMs Megamonas hypermegale DSM 1672, a genome-scale metabolic model of Megamonas hypermegale DSM 1672. It holds 3 reactions and 3 genes.
The model file names no subsystems; reactions are grouped by the subsystem or pathway that their identifiers have in BiGG, VMH, KEGG or MetaCyc, so a group may be only a fragment of its pathway.

reaction | equation | compartment | EC | gene rule | PMID
PC: Pyruvate carboxylase | ATP + Bicarbonate + Pyruvate => ADP + H+ + Oxaloacetate + Phosphate | cytosol | 6.4.1.1 | CKV65_RS09330 [WP_027889061_1] and CKV65_RS04980 [WP_027890283_1] | -
PDHcr: Pyruvate dehydrogenase (dihydrolipoamide dehydrogenase) reversible | NAD+ + Dihydrolipoamide => H+ + NADH + Lipoamide | cytosol | 1.8.1.4 | lpdA [WP_027890056_1] | -
AKGDa: Oxoglutarate dehydrogenase (lipoamide) | 2-Oxoglutarate + H+ + Lipoamide <=> CO2 + S Succinyldihydrolipoamide | cytosol | 1.2.4.2 | - | -